Cardiolipin Biosynthesis CL(i-12:0/13:0/i-13:0/20:0) (SMP0669966)

Organism: Rattus norvegicus
Category: Metabolite Pathway / Metabolic
Propagated by homology from SMP0228142

Summary:
Cardiolipin (CL) is an important component of the inner mitochondrial membrane where it constitutes about 20% of the total lipid composition. It is essential for the optimal function of numerous enzymes that are involved in mitochondrial energy metabolism (Wikipedia). Cardiolipin biosynthesis occurs mainly in the mitochondria, but there also exists an alternative synthesis route for CDP-diacylglycerol that takes place in the endoplasmic reticulum. This second route may supplement this pathway. All membrane-localized enzymes are coloured dark green in the image. First, dihydroxyacetone phosphate (or glycerone phosphate) from glycolysis is used by the cytosolic enzyme glycerol-3-phosphate dehydrogenase [NAD(+)] to synthesize sn-glycerol 3-phosphate. Second, the mitochondrial outer membrane enzyme glycerol-3-phosphate acyltransferase esterifies an acyl-group to the sn-1 position of sn-glycerol 3-phosphate to form 1-acyl-sn-glycerol 3-phosphate (lysophosphatidic acid or LPA). Third, the enzyme 1-acyl-sn-glycerol-3-phosphate acyltransferase converts LPA into phosphatidic acid (PA or 1,2-diacyl-sn-glycerol 3-phosphate) by esterifying an acyl-group to the sn-2 position of the glycerol backbone. PA is then transferred to the inner mitochondrial membrane to continue cardiolipin synthesis. Fourth, magnesium-dependent phosphatidate cytidylyltransferase catalyzes the conversion of PA into CDP-diacylglycerol. Fifth, CDP-diacylglycerol--glycerol-3-phosphate 3-phosphatidyltransferase synthesizes phosphatidylglycerophosphate (PGP). Sixth, phosphatidylglycerophosphatase and protein-tyrosine phosphatase dephosphorylates PGP to form phosphatidylglycerol (PG). Last, cardiolipin synthase catalyzes the synthesis of cardiolipin by transferring a phosphatidyl group from a second CDP-diacylglycerol to PG. It requires a divalent metal cation cofactor.

References:
PMID 15057822, PMID 22673903, PMID 15489334, PMID 15632090